blankName (kaist-sbml/BtaSBML2964): Beta oxidation of unsaturated fatty acids (n-7) (mitochondrial)
Organism: Homo sapiens
17 reactions and 14 genes.

1. MAR03240, EC 1.3.8.7, 1.3.8.8, 1.3.8.9, 1.3.99.-
   (13Z)-eicosenoyl-CoA + FAD -> FADH2 + trans,cis-2,13-eicosadienoyl-CoA  (mitochondria)
   Genes: ACADVL or ACADL or ACADM or ACAD9

2. MAR03241, EC 4.2.1.17
   H2O + trans,cis-2,13-eicosadienoyl-CoA -> 3(S)-hydroxy-13-cis-eicosenoyl-CoA  (mitochondria)
   Genes: HADHA and EHHADH and ECHS1

3. MAR03242, EC 1.1.1.35, 1.1.1.211
   3(S)-hydroxy-13-cis-eicosenoyl-CoA + NAD+ -> 3-oxo-13-cis-eicosenoyl-CoA + H+ + NADH  (mitochondria)
   Genes: HSD17B10 and HADHA and HADH

4. MAR03243, EC 2.3.1.16, 1.1.1.211
   3-oxo-13-cis-eicosenoyl-CoA + CoA -> acetyl-CoA + cis-vaccenoyl-CoA  (mitochondria)
   Genes: HADHA and HADHB and ACAA2

5. MAR03244, EC 1.3.8.7, 1.3.8.8, 1.3.8.9, 1.3.99.-
   cis-vaccenoyl-CoA + FAD -> FADH2 + trans,cis-octadeca-2,11-dienoyl-CoA  (mitochondria)
   Genes: ACADVL or ACADL or ACADM or ACAD9

6. MAR03245, EC 4.2.1.17
   H2O + trans,cis-octadeca-2,11-dienoyl-CoA -> (S)-3-hydroxy-11-cis-octadecenoyl-CoA  (mitochondria)
   Genes: HADHA and EHHADH and ECHS1

7. MAR03246, EC 1.1.1.35, 1.1.1.211
   (S)-3-hydroxy-11-cis-octadecenoyl-CoA + NAD+ -> 3-oxo-11-cis-octadecenoyl-CoA + H+ + NADH  (mitochondria)
   Genes: HSD17B10 and HADHA and HADH

8. MAR03247, EC 2.3.1.16, 1.1.1.211
   3-oxo-11-cis-octadecenoyl-CoA + CoA -> acetyl-CoA + palmitoleoyl-CoA  (mitochondria)
   Genes: HADHA and HADHB and ACAA2

9. MAR03250, EC 1.3.8.7, 1.3.8.8, 1.3.8.9, 1.3.99.-
   FAD + palmitoleoyl-CoA -> FADH2 + trans,cis-hexadeca-2,9-dienoyl-CoA  (mitochondria)
   Genes: ACADVL or ACADL or ACADM or ACAD9
   Evidence: PMID 1047780, 8973539, 11135616

10. MAR03252, EC 4.2.1.17
   H2O + trans,cis-hexadeca-2,9-dienoyl-CoA -> (S)-3-hydroxypalmitoleoyl-CoA  (mitochondria)
   Genes: HADHA and EHHADH and ECHS1
   Evidence: PMID 9920399, 10407780, 9568246, 7923814

11. MAR03254, EC 1.1.1.35, 1.1.1.211
   (S)-3-hydroxypalmitoleoyl-CoA + NAD+ -> 3-oxopalmitoleoyl-CoA + H+ + NADH  (mitochondria)
   Genes: HSD17B10 and HADHA and HADH
   Evidence: PMID 7923814, 8319713, 11427448, 9920399

12. MAR03256, EC 2.3.1.16, 1.1.1.211
   3-oxopalmitoleoyl-CoA + CoA -> (7Z)-tetradecenoyl-CoA + acetyl-CoA  (mitochondria)
   Genes: HADHA and HADHB and ACAA2
   Evidence: PMID 7923814, 9920399, 9568246

13. MAR03258, EC 1.3.8.7, 1.3.8.8, 1.3.8.9, 1.3.99.-
   (7Z)-tetradecenoyl-CoA + FAD -> FADH2 + trans,cis-myristo-2,7-dienoyl-CoA  (mitochondria)
   Genes: ACADVL or ACADL or ACADM or ACAD9
   Evidence: PMID 1047780, 8973539, 11135616

14. MAR03260, EC 4.2.1.17
   H2O + trans,cis-myristo-2,7-dienoyl-CoA -> cis-(3S)-hydroxytetradec-7-enoyl-CoA  (mitochondria)
   Genes: HADHA and EHHADH and ECHS1
   Evidence: PMID 9568246, 7923814, 9920399, 10407780

15. MAR03262, EC 1.1.1.35, 1.1.1.211
   cis-(3S)-hydroxytetradec-7-enoyl-CoA + NAD+ -> 3-oxomyrist-7-enoyl-CoA + H+ + NADH  (mitochondria)
   Genes: HSD17B10 and HADHA and HADH
   Evidence: PMID 8319713, 11427448, 9920399, 7923814

16. MAR03264, EC 2.3.1.16, 1.1.1.211
   3-oxomyrist-7-enoyl-CoA + CoA -> (5Z)-dodecenoyl-CoA + acetyl-CoA  (mitochondria)
   Genes: HADHA and HADHB and ACAA2
   Evidence: PMID 9920399, 9568246, 7923814

17. 3-cis-Dodecenoyl-CoA delta3-cis-delta2-trans-isomerase (MAR03272), EC 5.3.3.8, 5.3.3.-
   (2E)-dodecenoyl-CoA <-> (5Z)-dodecenoyl-CoA  (mitochondria)
   Genes: ECH1 or ECI1 or ECI2
   Evidence: PMID 8486162

Genes: ACADVL, ACADL, ACADM, ACAD9, HADHA, EHHADH, ECHS1, HSD17B10, HADH, HADHB, ACAA2, ECH1, ECI1, ECI2